Lysine biosynthesis in Gardnerella vaginalis ATCC 14018 = JCM 11026
Subsystem of 585528.6 (emmamglass/bacterialvaginosis_interactions), a genome-scale metabolic model of Gardnerella vaginalis ATCC 14018 = JCM 11026. It holds 3 reactions and 4 genes.
The model file names no subsystems; reactions are grouped by the subsystem or pathway that their identifiers have in BiGG, VMH, KEGG or MetaCyc, so a group may be only a fragment of its pathway.
Gene identifiers with a prefix, such as sanw:G7063_06460, appear to be sequence matches in KEGG and can belong to other species.

reaction | equation | compartment | EC | gene rule | PMID
Udp-N-Acetylmuramoyl-L-Alanyl-D-Glutamate:(L)-Meso-2,6-Diaminoheptanedioate Gamma-Ligase (Adp-Forming) | meso-2,6-Diaminopimelate + UDP-N-acetylmuramoyl-L-alanyl-D-glutamate + ATP => UDP-N-acetylmuramoyl-L-alanyl-D-gamma-glutamyl-meso-2-6-diaminopimelate + ADP + Phosphate + H+ | cytosol | 6.3.2.13 | sanw:G7063_06460 | -
UDP-N-acetylmuramoyl-L-alanyl-D-glutamyl-meso-2,6-diaminopimeloyl-D-alanyl-D-alanine synthetase | Ala-Ala + UDP-N-acetylmuramoyl-L-alanyl-D-gamma-glutamyl-meso-2-6-diaminopimelate + ATP <=> UDP-N-acetylmuramoyl-L-alanyl-D-glutamyl-6-carboxy-L-lysyl-D-alanyl- D-alanine + ADP + Phosphate + H+ | cytosol | 6.3.2.10, 6.3.2.15 | gvg:HMPREF0421_20470 or slac:SKTS_14590 | -
N-Succinyl-LL-2,6-diaminoheptanedioate amidohydrolase | N-Succinyl-L-2,6-diaminopimelate + H2O <=> LL-2,6-Diaminopimelate + Succinate | cytosol | 3.5.1.18 | sgo:SGO_0459 | -

Genes: gvg:HMPREF0421_20470, slac:SKTS_14590, sanw:G7063_06460, sgo:SGO_0459